One subsystem of EMBL GEMs Tamlana nanhaiensis FHC16, a genome-scale metabolic model of Tamlana nanhaiensis FHC16: 6 reactions and 3 genes.
The model file names no subsystems; reactions are grouped by the subsystem or pathway that their identifiers have in BiGG, VMH, KEGG or MetaCyc, so a group may be only a fragment of its pathway.

reaction | equation | compartment | EC | gene rule | PMID
Alpha-glucuronidase, de-branching xylan | H2O + Xylan (4 backbone units, 1 glcur side chain) <=> D-Glucuronate + Xylotetraose | cytosol | - | WP_044624769.1 | -
Exo-xylosidase | 3 H2O + Xylotetraose <=> 4 D-Xylose | cytosol | - | WP_044624770.1 | -
Exo-xylosidase | 2 H2O + Xylotriose <=> 3 D-Xylose | cytosol | - | WP_044624770.1 | -
Exo-xylosidase | H2O + Xylobiose <=> 2 D-Xylose | cytosol | - | WP_044624770.1 | -
Xylanase (endo-acting) (extracellular) | H2O + Xylan (12 backbone units, 3 glcur side chain) => Xylan (4 backbone units, 1 glcur side chain) + Xylan (8 backbone units, 2 glcur side chain) | extracellular space | - | WP_044627626.1 | -
Xylanase (endo-acting) (extracellular) | H2O + Xylan (8 backbone units, 2 glcur side chain) => 2 Xylan (4 backbone units, 1 glcur side chain) | extracellular space | - | WP_044627626.1 | -

Subsystem: Xylan Metabolism